Tryptophan metabolism in Yarrowia lipolytica
Subsystem of v4.1.2 (Halion1/dFBA-Y.lipo), a genome-scale metabolic model of Yarrowia lipolytica. It holds 25 reactions and 24 genes.

1. acetyl-CoA C-acetyltransferase, EC 2.3.1.9
   2 acetyl-CoA → acetoacetyl-CoA + CoA  (cytoplasm)
   Genes: YALI0B08536g or YALI0E11099g

2. acetyl-CoA C-acetyltransferase, EC 2.3.1.9
   2 acetyl-CoA → acetoacetyl-CoA + CoA  (mitochondrion)
   Genes: YALI0B08536g or YALI0E11099g

3. aldehyde dehydrogenase (acetylaldehyde, NAD), EC 1.2.1.5
   acetaldehyde + H2O + NAD → acetate + 2 H+ + NADH  (mitochondrion)
   Genes: YALI0C03025g or YALI0D07942g or YALI0E00264g or YALI0F04444g
   Evidence: PMID 15256563
   KEGG R00710
   Note: Reaction included due to orthology with S. cerevisiae gene, added by getModelFromHomology

4. aldehyde dehydrogenase (acetylaldehyde, NADP), EC 1.2.1.5
   acetaldehyde + H2O + NADP(+) → acetate + 2 H+ + NADPH  (mitochondrion)
   Genes: YALI0C03025g or YALI0D07942g or YALI0E00264g or YALI0F04444g
   Evidence: PMID 15256563
   KEGG R00711
   Note: Reaction included due to orthology with S. cerevisiae gene, added by getModelFromHomology

5. aldehyde dehydrogenase (indole-3-acetaldehyde, NAD), EC 1.2.1.5
   H2O + indol-3-ylacetaldehyde + NAD → 2 H+ + indole-3-acetate + NADH  (mitochondrion)
   Genes: YALI0C03025g or YALI0D07942g or YALI0E00264g or YALI0F04444g
   KEGG R02678
   Note: Reaction included due to orthology with S. cerevisiae gene, added by getModelFromHomology

6. aldehyde dehydrogenase (indole-3-acetaldehyde, NADP), EC 1.2.1.5
   H2O + indol-3-ylacetaldehyde + NADP(+) → 2 H+ + indole-3-acetate + NADPH  (mitochondrion)
   Genes: YALI0C03025g or YALI0D07942g or YALI0E00264g or YALI0F04444g
   Evidence: PMID 9675847
   Note: Reaction included due to orthology with S. cerevisiae gene, added by getModelFromHomology

7. Aminobutyraldehyde dehydrogenase, EC 1.2.1.5
   4-aminobutanal + H2O + NAD → gamma-aminobutyrate + 2 H+ + NADH  (mitochondrion)
   Genes: YALI0C03025g or YALI0D07942g or YALI0E00264g or YALI0F04444g
   KEGG R02549

8. catalase, EC 1.11.1.6
   2 hydrogen peroxide → 2 H2O + oxygen  (cytoplasm)
   Genes: YALI0E34265g or YALI0E34749g or YALI0F30987g
   Evidence: PMID 3536508

9. catalase, EC 1.11.1.6
   2 hydrogen peroxide → 2 H2O + oxygen  (peroxisome)
   Genes: YALI0E34265g or YALI0E34749g or YALI0F30987g
   Evidence: PMID 9931255

10. L-tryptophan:oxygen 2,3-oxidoreductase (decyclizing), EC 1.13.11.52
   L-tryptophan + oxygen → N-formyl-L-kynurenine  (cytoplasm)
   Genes: YALI0F26455g
   Evidence: PMID 12062417
   KEGG R00678
   Note: Reaction included due to orthology and bidirectional BLAST with S. cerevisiae gene, added by getModelFromHomology

11. N-formyl-L-kynurenine amidohydrolase, EC 3.5.1.9
   H2O + N-formyl-L-kynurenine → formate + H+ + L-kynurenine  (cytoplasm)
   Genes: YALI0C06732g or YALI0E03806g
   Evidence: PMID 18205391
   KEGG R01959
   Note: Reaction included due to orthology with S. cerevisiae gene, added by getModelFromHomology

12. kynureninase, EC 3.7.1.3
   H2O + L-kynurenine → anthranilate + H+ + L-alanine  (cytoplasm)
   Genes: YALI0B22902g
   Evidence: PMID 12062417
   KEGG R00987
   Note: Reaction included due to orthology and bidirectional BLAST with S. cerevisiae gene, added by getModelFromHomology

13. kynurenine aminotransferase, EC 2.6.1.7
   L-kynurenine + pyruvate ⇌ L-alanine + kynurenic acid  (cytoplasm)
   Genes: YALI0E28787g
   Evidence: PMID 18205391
   KEGG R01959
   Note: Reaction included due to orthology and bidirectional BLAST with S. cerevisiae gene, added by getModelFromHomology

14. kynurenine 3-monooxygenase, EC 1.14.13.9
   H+ + L-kynurenine + NADPH + oxygen → 3-hydroxy-L-kynurenine + H2O + NADP(+)  (cytoplasm)
   Genes: YALI0D09867g
   Evidence: PMID 12062417
   KEGG R01960
   Note: Reaction included due to orthology and bidirectional BLAST with S. cerevisiae gene, added by getModelFromHomology

15. 3-hydroxy-L-kynurenine hydrolase, EC 3.7.1.3
   3-hydroxy-L-kynurenine + H2O → 3-hydroxyanthranilate + L-alanine  (cytoplasm)
   Genes: YALI0B22902g
   KEGG R02668
   Note: Reaction included due to orthology and bidirectional BLAST with S. cerevisiae gene, added by getModelFromHomology

16. 3-hydroxyanthranilate 3,4-dioxygenase, EC 1.13.11.6
   3-hydroxyanthranilate + oxygen → 2-amino-3-carboxymuconate-6-semialdehyde + H+  (cytoplasm)
   Genes: YALI0B02852g
   Evidence: PMID 9539135
   Note: Reaction included due to orthology with S. cerevisiae gene, added by getModelFromHomology

17. aldehyde dehydrogenase (acetaldehyde, NADP), EC 1.2.1.4
   acetaldehyde + H2O + NADP(+) → acetate + 2 H+ + NADPH  (cytoplasm)
   Genes: YALI0C03025g or YALI0D07942g or YALI0E00264g or YALI0F04444g
   Evidence: PMID 15256563
   KEGG R00711
   Note: Reaction included due to orthology with S. cerevisiae gene, added by getModelFromHomology

18. aldehyde dehydrogenase (indole-3-acetaldehyde, NADP), EC 1.2.1.4
   H2O + indol-3-ylacetaldehyde + NADP(+) → 2 H+ + indole-3-acetate + NADPH  (cytoplasm)
   Genes: YALI0C03025g or YALI0D07942g or YALI0E00264g or YALI0F04444g
   Note: Reaction included due to orthology with S. cerevisiae gene, added by getModelFromHomology

19. 2-aminoadipate transaminase, EC 2.6.1.39, 2.6.1.57, 2.6.1.7
   2-oxoadipic acid + L-glutamate ⇌ 2-oxoglutarate + L-2-aminoadipate  (cytoplasm)
   Genes: YALI0E08360g or YALI0E20977g or YALI0E28787g
   Evidence: PMID 10714900, 19342587
   KEGG R01939
   Note: Reaction included due to orthology and bidirectional BLAST with S. cerevisiae gene, added by getModelFromHomology

20. phenylalanine transaminase, EC 2.6.1.39, 2.6.1.57
   2-oxoglutarate + L-phenylalanine ⇌ keto-phenylpyruvate + L-glutamate  (cytoplasm)
   Genes: YALI0E20977g
   Evidence: PMID 9491082, 9491083
   KEGG R00694
   Note: Reaction included due to orthology and bidirectional BLAST with S. cerevisiae gene, added by getModelFromHomology

21. tyrosine transaminase, EC 2.6.1.39, 2.6.1.57
   3-(4-hydroxyphenyl)pyruvate + L-glutamate ⇌ 2-oxoglutarate + L-tyrosine  (cytoplasm)
   Genes: YALI0E20977g
   Evidence: PMID 9491082, 9491083
   KEGG R00734
   Note: Reaction included due to orthology and bidirectional BLAST with S. cerevisiae gene, added by getModelFromHomology

22. tryptophan transaminase, EC 2.6.1.39, 2.6.1.57
   2-oxoglutarate + L-tryptophan → indole-3-pyruvate + L-glutamate  (cytoplasm)
   Genes: YALI0E20977g
   Evidence: PMID 9491082, 9491083
   KEGG R00684
   Note: Reaction included due to orthology and bidirectional BLAST with S. cerevisiae gene, added by getModelFromHomology

23. glycine-cleavage complex (lipoamide), EC 1.2.4.2, 1.4.4.2, 1.8.1.4, 2.1.2.10, 2.3.1.61
   dihydrolipoamide + NAD → H+ + lipoamide + NADH  (mitochondrion)
   Genes: YALI0E00242g and YALI0F02849g and YALI0D20768g and YALI0A09856g
   KEGG R01698
   Note: Reaction included due to orthology and bidirectional BLAST with S. cerevisiae gene, added by getModelFromHomology, manual curated grRules

24. oxoglutarate dehydrogenase (lipoamide), EC 1.2.4.2, 1.8.1.4, 2.3.1.61
   2-oxoglutarate + H+ + lipoamide → CO2 + S(8)-succinyldihydrolipoamide  (mitochondrion)
   Genes: YALI0E16929g and YALI0D20768g and YALI0E33517g
   Evidence: PMID 10224250
   Note: Reaction included due to bidirectional BLAST with S. cerevisiae gene, added by getModelFromHomology

25. oxoglutarate dehydrogenase (dihydrolipoamide S-succinyltransferase), EC 1.2.4.2, 1.8.1.4, 2.3.1.61
   CoA + S(8)-succinyldihydrolipoamide → dihydrolipoamide + succinyl-CoA  (mitochondrion)
   Genes: YALI0E16929g and YALI0D20768g and YALI0E33517g
   Evidence: PMID 2178788
   Note: Reaction included due to bidirectional BLAST with S. cerevisiae gene, added by getModelFromHomology